Biosynthesis of amino acids - Salmonella enterica subsp. enterica serovar Choleraesuis
KEGG pathway sec01230
Organism: Salmonella enterica subsp. enterica serovar Choleraesuis (Prokaryotes > Bacteria > Enterobacteria > Salmonella)
The steps and any description are KEGG's general ones. This genome's genes are matched to them by orthology.
Class: Pathway map

This map presents a modular architecture of the biosynthesis pathways of twenty amino acids, which may be viewed as consisting of the core part and its extensions. The core part is the KEGG module for conversion of three-carbon compounds from glyceraldehyde-3P to pyruvate, together with the pathways around serine and glycine. This KEGG module is the most conserved one in the KEGG MODULE database and is found in almost all the completely sequenced genomes. The extensions are the pathways containing the reaction modules RM001, RM033, RM032, and RM002 for biosynthesis of branched-chain amino acids (left) and basic amino acids (bottom), and the pathways for biosynthesis of histidine and aromatic amino acids (top right). It is interesting to note that the so-called essential amino acids that cannot be synthesized in human and other organisms generally appear in these extensions. Furthermore, the bottom extension of basic amino acids appears to be most divergent containing multiple pathways for lysine biosynthesis and multiple gene sets for arginine biosynthesis.

Valine/isoleucine biosynthesis, pyruvate => valine / 2-oxobutanoate => isoleucine (module M00019, complete in this genome):
1. Pyruvate => (S)-2-Acetolactate. (S)-2-Acetolactate + CO2 <=> 2 Pyruvate (R00226, EC 2.2.1.6). Catalysed by acetolactate synthase I/II/III large subunit: ilvI (SCH_0113), ilvB (SCH_3716); acetolactate synthase I/III small subunit: ilvH (SCH_0114), ilvN (SCH_3715); acetolactate synthase II small subunit: ilvM (SCH_3807).
2. (S)-2-Acetolactate <=> 3-Hydroxy-3-methyl-2-oxobutanoic acid (R05071, EC 1.1.1.86). Catalysed by ketol-acid reductoisomerase: ilvC (SCH_3814).
3. 3-Hydroxy-3-methyl-2-oxobutanoic acid => (R)-2,3-Dihydroxy-3-methylbutanoate. (R)-2,3-Dihydroxy-3-methylbutanoate + NADP+ <=> 3-Hydroxy-3-methyl-2-oxobutanoic acid + NADPH + H+ (R04440, EC 1.1.1.86). Catalysed by ketol-acid reductoisomerase: ilvC.
- Alternative to steps 2-3: (S)-2-Acetolactate => (R)-2,3-Dihydroxy-3-methylbutanoate. (R)-2,3-Dihydroxy-3-methylbutanoate + NADP+ <=> (S)-2-Acetolactate + NADPH + H+ (R04439, EC 1.1.1.86). Catalysed by ketol-acid reductoisomerase: ilvC.
4. (R)-2,3-Dihydroxy-3-methylbutanoate => 3-Methyl-2-oxobutanoic acid. (R)-2,3-Dihydroxy-3-methylbutanoate <=> 3-Methyl-2-oxobutanoic acid + H2O (R04441, EC 4.2.1.9). Catalysed by dihydroxy-acid dehydratase: ilvD (SCH_3809).
5. 3-Methyl-2-oxobutanoic acid <=> L-Valine. L-Valine + 2-Oxoglutarate <=> 3-Methyl-2-oxobutanoic acid + L-Glutamate (R01214, EC 2.6.1.42). Catalysed by branched-chain amino acid aminotransferase: ilvE (SCH_3808).
6. New starting compound: 2-Oxobutanoate => (S)-2-Aceto-2-hydroxybutanoate. Pyruvate + 2-Oxobutanoate <=> (S)-2-Aceto-2-hydroxybutanoate + CO2 (R08648, EC 2.2.1.6). Catalysed by acetolactate synthase I/II/III large subunit: ilvI, ilvB; acetolactate synthase I/III small subunit: ilvH, ilvN; acetolactate synthase II small subunit: ilvM.
7. (S)-2-Aceto-2-hydroxybutanoate <=> (R)-3-Hydroxy-3-methyl-2-oxopentanoate (R05069, EC 1.1.1.86). Catalysed by ketol-acid reductoisomerase: ilvC.
8. (R)-3-Hydroxy-3-methyl-2-oxopentanoate => (R)-2,3-Dihydroxy-3-methylpentanoate. (R)-2,3-Dihydroxy-3-methylpentanoate + NADP+ <=> (R)-3-Hydroxy-3-methyl-2-oxopentanoate + NADPH + H+ (R05068, EC 1.1.1.86). Catalysed by ketol-acid reductoisomerase: ilvC.
9. (R)-2,3-Dihydroxy-3-methylpentanoate => (S)-3-Methyl-2-oxopentanoic acid. (R)-2,3-Dihydroxy-3-methylpentanoate <=> (S)-3-Methyl-2-oxopentanoic acid + H2O (R05070, EC 4.2.1.9). Catalysed by dihydroxy-acid dehydratase: ilvD.
10. (S)-3-Methyl-2-oxopentanoic acid <=> L-Isoleucine. L-Isoleucine + 2-Oxoglutarate <=> (S)-3-Methyl-2-oxopentanoic acid + L-Glutamate (R02199, EC 2.6.1.42). Catalysed by branched-chain amino acid aminotransferase: ilvE.

Lysine biosynthesis, succinyl-DAP pathway, aspartate => lysine (module M00016, complete in this genome):
1. L-Aspartate => 4-Phospho-L-aspartate. ATP + L-Aspartate <=> ADP + 4-Phospho-L-aspartate (R00480, EC 2.7.2.4). Catalysed by aspartate kinase: SCH_4099; bifunctional aspartokinase / homoserine dehydrogenase 1: thrA (SCH_0002); bifunctional aspartokinase / homoserine dehydrogenase 2: metL (SCH_3992).
2. 4-Phospho-L-aspartate => L-Aspartate 4-semialdehyde. L-Aspartate 4-semialdehyde + Orthophosphate + NADP+ <=> 4-Phospho-L-aspartate + NADPH + H+ (R02291, EC 1.2.1.11). Catalysed by aspartate-semialdehyde dehydrogenase: asd (SCH_3469).
3. L-Aspartate 4-semialdehyde => (2S,4S)-4-Hydroxy-2,3,4,5-tetrahydrodipicolinate. L-Aspartate 4-semialdehyde + Pyruvate <=> (2S,4S)-4-Hydroxy-2,3,4,5-tetrahydrodipicolinate + H2O (R10147, EC 4.3.3.7). Catalysed by 4-hydroxy-tetrahydrodipicolinate synthase: dapA (SCH_2484).
4. (2S,4S)-4-Hydroxy-2,3,4,5-tetrahydrodipicolinate => 2,3,4,5-Tetrahydrodipicolinate. 2,3,4,5-Tetrahydrodipicolinate + NAD+ + H2O <=> (2S,4S)-4-Hydroxy-2,3,4,5-tetrahydrodipicolinate + NADH + H+ (R04198, EC 1.17.1.8). Catalysed by 4-hydroxy-tetrahydrodipicolinate reductase: dapB (SCH_0058). Alternatively: 2,3,4,5-Tetrahydrodipicolinate + NADP+ + H2O <=> (2S,4S)-4-Hydroxy-2,3,4,5-tetrahydrodipicolinate + NADPH + H+ (R04199, EC 1.17.1.8). Catalysed by 4-hydroxy-tetrahydrodipicolinate reductase: dapB.
5. 2,3,4,5-Tetrahydrodipicolinate => N-Succinyl-2-L-amino-6-oxoheptanedioate. Succinyl-CoA + 2,3,4,5-Tetrahydrodipicolinate + H2O <=> CoA + N-Succinyl-2-L-amino-6-oxoheptanedioate (R04365, EC 2.3.1.117). Catalysed by 2,3,4,5-tetrahydropyridine-2,6-dicarboxylate N-succinyltransferase: dapD (SCH_0213).
6. N-Succinyl-2-L-amino-6-oxoheptanedioate => N-Succinyl-LL-2,6-diaminoheptanedioate. N-Succinyl-LL-2,6-diaminoheptanedioate + 2-Oxoglutarate <=> N-Succinyl-2-L-amino-6-oxoheptanedioate + L-Glutamate (R04475, EC 2.6.1.17). Catalysed by acetylornithine/N-succinyldiaminopimelate aminotransferase: argD (SCH_3402).
7. N-Succinyl-LL-2,6-diaminoheptanedioate => LL-2,6-Diaminoheptanedioate. N-Succinyl-LL-2,6-diaminoheptanedioate + H2O <=> Succinate + LL-2,6-Diaminoheptanedioate (R02734, EC 3.5.1.18). Catalysed by succinyl-diaminopimelate desuccinylase: dapE (SCH_2478).
8. LL-2,6-Diaminoheptanedioate <=> meso-2,6-Diaminoheptanedioate (R02735, EC 5.1.1.7). Catalysed by diaminopimelate epimerase: dapF (SCH_3846).
9. meso-2,6-Diaminoheptanedioate => L-Lysine. meso-2,6-Diaminoheptanedioate <=> L-Lysine + CO2 (R00451, EC 4.1.1.20). Catalysed by diaminopimelate decarboxylase: lysA (SCH_2952).

Methionine biosynthesis, aspartate => homoserine => methionine (module M00017, complete in this genome):
1. L-Aspartate => 4-Phospho-L-aspartate. Reaction R00480 (SCH_4099, thrA, metL), as in step 1 of module M00016.
2. 4-Phospho-L-aspartate => L-Aspartate 4-semialdehyde. Reaction R02291 (asd), as in step 2 of module M00016.
3. L-Aspartate 4-semialdehyde => L-Homoserine. L-Homoserine + NAD+ <=> L-Aspartate 4-semialdehyde + NADH + H+ (R01773, EC 1.1.1.3). Catalysed by bifunctional aspartokinase / homoserine dehydrogenase 1: thrA; bifunctional aspartokinase / homoserine dehydrogenase 2: metL. Alternatively: L-Homoserine + NADP+ <=> L-Aspartate 4-semialdehyde + NADPH + H+ (R01775, EC 1.1.1.3). Catalysed by bifunctional aspartokinase / homoserine dehydrogenase 1: thrA; bifunctional aspartokinase / homoserine dehydrogenase 2: metL.
4. L-Homoserine => O-Succinyl-L-homoserine. Succinyl-CoA + L-Homoserine <=> CoA + O-Succinyl-L-homoserine (R01777, EC 2.3.1.46). Catalysed by homoserine O-succinyltransferase/O-acetyltransferase: metA (SCH_4061).
5. O-Succinyl-L-homoserine => L-Cystathionine. O-Succinyl-L-homoserine + L-Cysteine <=> L-Cystathionine + Succinate (R03260, EC 2.5.1.48). Catalysed by cystathionine gamma-synthase: metB (SCH_3991).
6. From the product of step 3: L-Homoserine => O-Phospho-L-homoserine. ATP + L-Homoserine <=> ADP + O-Phospho-L-homoserine (R01771, EC 2.7.1.39). Catalysed by homoserine kinase: thrB (SCH_0003).
7. O-Phospho-L-homoserine => L-Cystathionine. Reaction R13363. No gene is listed for this step.
8. L-Cystathionine => L-Homocysteine. L-Cystathionine + H2O <=> L-Homocysteine + Ammonia + Pyruvate (R01286, EC 4.4.1.13). Catalysed by cysteine-S-conjugate beta-lyase: metC (SCH_3105); cysteine-S-conjugate beta-lyase: malY (SCH_1481).
9. L-Homocysteine => L-Methionine. 5-Methyltetrahydrofolate + L-Homocysteine <=> Tetrahydrofolate + L-Methionine (R00946, EC 2.1.1.13). Catalysed by 5-methyltetrahydrofolate--homocysteine methyltransferase: metH (SCH_4067). Alternatively: 5-Methyltetrahydropteroyltri-L-glutamate + L-Homocysteine <=> Tetrahydropteroyltri-L-glutamate + L-Methionine (R04405, EC 2.1.1.14). Catalysed by 5-methyltetrahydropteroyltriglutamate--homocysteine methyltransferase: metE (SCH_3864).

Histidine biosynthesis, PRPP => histidine (module M00026, complete in this genome):
1. 5-Phospho-alpha-D-ribose 1-diphosphate => 1-(5-Phospho-D-ribosyl)-ATP. 1-(5-Phospho-D-ribosyl)-ATP + Diphosphate <=> ATP + 5-Phospho-alpha-D-ribose 1-diphosphate (R01071, EC 2.4.2.17). Catalysed by ATP phosphoribosyltransferase: hisG (SCH_2081).
2. 1-(5-Phospho-D-ribosyl)-ATP => Phosphoribosyl-AMP. 1-(5-Phospho-D-ribosyl)-ATP + H2O <=> Phosphoribosyl-AMP + Diphosphate (R04035, EC 3.6.1.31). Catalysed by phosphoribosyl-AMP cyclohydrolase / phosphoribosyl-ATP pyrophosphohydrolase: hisI (SCH_2088).
3. Phosphoribosyl-AMP => 5-(5-Phospho-D-ribosylaminoformimino)-1-(5-phosphoribosyl)-imidazole-4-carboxamide. Phosphoribosyl-AMP + H2O <=> 5-(5-Phospho-D-ribosylaminoformimino)-1-(5-phosphoribosyl)-imidazole-4-carboxamide (R04037, EC 3.5.4.19). Catalysed by phosphoribosyl-AMP cyclohydrolase / phosphoribosyl-ATP pyrophosphohydrolase: hisI.
4. 5-(5-Phospho-D-ribosylaminoformimino)-1-(5-phosphoribosyl)-imidazole-4-carboxamide <=> N-(5'-Phospho-D-1'-ribulosylformimino)-5-amino-1-(5''-phospho-D-ribosyl)-4-imidazolecarboxamide (R04640, EC 5.3.1.16). Catalysed by phosphoribosylformimino-5-aminoimidazole carboxamide ribotide isomerase: hisA (SCH_2086).
5. N-(5'-Phospho-D-1'-ribulosylformimino)-5-amino-1-(5''-phospho-D-ribosyl)-4-imidazolecarboxamide => D-erythro-1-(Imidazol-4-yl)glycerol 3-phosphate. N-(5'-Phospho-D-1'-ribulosylformimino)-5-amino-1-(5''-phospho-D-ribosyl)-4-imidazolecarboxamide + L-Glutamine <=> D-erythro-1-(Imidazol-4-yl)glycerol 3-phosphate + 1-(5'-Phosphoribosyl)-5-amino-4-imidazolecarboxamide + L-Glutamate (R04558, EC 4.3.2.10). Catalysed by imidazole glycerol-phosphate synthase subunit HisF: hisF (SCH_2087); imidazole glycerol-phosphate synthase subunit HisH: hisH (SCH_2085).
6. D-erythro-1-(Imidazol-4-yl)glycerol 3-phosphate => 3-(Imidazol-4-yl)-2-oxopropyl phosphate. D-erythro-1-(Imidazol-4-yl)glycerol 3-phosphate <=> 3-(Imidazol-4-yl)-2-oxopropyl phosphate + H2O (R03457, EC 4.2.1.19). Catalysed by imidazoleglycerol-phosphate dehydratase / histidinol-phosphatase: hisB (SCH_2084).
7. 3-(Imidazol-4-yl)-2-oxopropyl phosphate => L-Histidinol phosphate. L-Histidinol phosphate + 2-Oxoglutarate <=> 3-(Imidazol-4-yl)-2-oxopropyl phosphate + L-Glutamate (R03243, EC 2.6.1.9). Catalysed by histidinol-phosphate aminotransferase: SCH_2083.
8. L-Histidinol phosphate => L-Histidinol. L-Histidinol phosphate + H2O <=> L-Histidinol + Orthophosphate (R03013, EC 3.1.3.15). Catalysed by imidazoleglycerol-phosphate dehydratase / histidinol-phosphatase: hisB.
9. L-Histidinol => L-Histidinal. L-Histidinol + NAD+ <=> L-Histidinal + NADH + H+ (R03012, EC 1.1.1.23). Catalysed by histidinol dehydrogenase: hisD (SCH_2082).
10. L-Histidinal => L-Histidine. L-Histidinal + H2O + NAD+ <=> L-Histidine + NADH + H+ (R01163, EC 1.1.1.23). Catalysed by histidinol dehydrogenase: hisD.

Shikimate pathway, phosphoenolpyruvate + erythrose-4P => chorismate (module M00022, complete in this genome):
1. Phosphoenolpyruvate + D-Erythrose 4-phosphate => 2-Dehydro-3-deoxy-D-arabino-heptonate 7-phosphate. Phosphoenolpyruvate + D-Erythrose 4-phosphate + H2O <=> 2-Dehydro-3-deoxy-D-arabino-heptonate 7-phosphate + Orthophosphate (R01826, EC 2.5.1.54). Catalysed by 3-deoxy-7-phosphoheptulonate synthase: aroG (SCH_0759), aroH (SCH_1366), aroF (SCH_2672).
2. 2-Dehydro-3-deoxy-D-arabino-heptonate 7-phosphate => 3-Dehydroquinate. 2-Dehydro-3-deoxy-D-arabino-heptonate 7-phosphate <=> 3-Dehydroquinate + Orthophosphate (R03083, EC 4.2.3.4). Catalysed by 3-dehydroquinate synthase: aroB (SCH_3418).
3. 3-Dehydroquinate => 3-Dehydroshikimate. 3-Dehydroquinate <=> 3-Dehydroshikimate + H2O (R03084, EC 4.2.1.10). Catalysed by 3-dehydroquinate dehydratase I: aroD (SCH_1377).
4. 3-Dehydroshikimate => Shikimate. Shikimate + NADP+ <=> 3-Dehydroshikimate + NADPH + H+ (R02413, EC 1.1.1.25). Catalysed by shikimate dehydrogenase: aroE (SCH_3337), skd (SCH_3772).
5. Shikimate => Shikimate 3-phosphate. ATP + Shikimate <=> ADP + Shikimate 3-phosphate (R02412, EC 2.7.1.71). Catalysed by shikimate kinase: aroL (SCH_0429), aroK (SCH_3419).
6. Shikimate 3-phosphate => 5-O-(1-Carboxyvinyl)-3-phosphoshikimate. Phosphoenolpyruvate + Shikimate 3-phosphate <=> Orthophosphate + 5-O-(1-Carboxyvinyl)-3-phosphoshikimate (R03460, EC 2.5.1.19). Catalysed by 3-phosphoshikimate 1-carboxyvinyltransferase: aroA (SCH_0932).
7. 5-O-(1-Carboxyvinyl)-3-phosphoshikimate => Chorismate. 5-O-(1-Carboxyvinyl)-3-phosphoshikimate <=> Chorismate + Orthophosphate (R01714, EC 4.2.3.5). Catalysed by chorismate synthase: aroC (SCH_2386).

Tryptophan biosynthesis, chorismate => tryptophan (module M00023, complete in this genome):
1. Chorismate => Anthranilate. Chorismate + Ammonia <=> Anthranilate + Pyruvate + H2O (R00985, EC 4.1.3.27). Catalysed by anthranilate synthase component I: trpE (SCH_1719); anthranilate synthase/phosphoribosyltransferase: trpD (SCH_1720). Alternatively: Chorismate + L-Glutamine <=> Anthranilate + Pyruvate + L-Glutamate (R00986, EC 4.1.3.27). Catalysed by anthranilate synthase component I: trpE; anthranilate synthase/phosphoribosyltransferase: trpD.
2. Anthranilate => N-(5-Phospho-D-ribosyl)anthranilate. N-(5-Phospho-D-ribosyl)anthranilate + Diphosphate <=> Anthranilate + 5-Phospho-alpha-D-ribose 1-diphosphate (R01073, EC 2.4.2.18). Catalysed by anthranilate synthase/phosphoribosyltransferase: trpD.
3. N-(5-Phospho-D-ribosyl)anthranilate <=> 1-(2-Carboxyphenylamino)-1-deoxy-D-ribulose 5-phosphate (R03509, EC 5.3.1.24). Catalysed by indole-3-glycerol phosphate synthase / phosphoribosylanthranilate isomerase: trpC (SCH_1721).
4. 1-(2-Carboxyphenylamino)-1-deoxy-D-ribulose 5-phosphate => Indoleglycerol phosphate. 1-(2-Carboxyphenylamino)-1-deoxy-D-ribulose 5-phosphate <=> Indoleglycerol phosphate + CO2 + H2O (R03508, EC 4.1.1.48). Catalysed by indole-3-glycerol phosphate synthase / phosphoribosylanthranilate isomerase: trpC.
5. Indoleglycerol phosphate => L-Tryptophan. L-Serine + Indoleglycerol phosphate <=> L-Tryptophan + D-Glyceraldehyde 3-phosphate + H2O (R02722, EC 4.2.1.20). Catalysed by tryptophan synthase alpha chain: trpA (SCH_1723); tryptophan synthase beta chain: trpB (SCH_1722).

Glycolysis, core module involving three-carbon compounds (module M00002, complete in this genome):
1. Glycerone phosphate <=> D-Glyceraldehyde 3-phosphate. D-Glyceraldehyde 3-phosphate <=> Glycerone phosphate (R01015, EC 5.3.1.1). Catalysed by triosephosphate isomerase (TIM): tpiA (SCH_3970).
2. D-Glyceraldehyde 3-phosphate <=> 3-Phospho-D-glyceroyl phosphate. D-Glyceraldehyde 3-phosphate + Orthophosphate + NAD+ <=> 3-Phospho-D-glyceroyl phosphate + NADH + H+ (R01061, EC 1.2.1.12). Catalysed by glyceraldehyde 3-phosphate dehydrogenase (phosphorylating): gapA (SCH_1303).
3. 3-Phospho-D-glyceroyl phosphate <=> 3-Phospho-D-glycerate. ATP + 3-Phospho-D-glycerate <=> ADP + 3-Phospho-D-glyceroyl phosphate (R01512, EC 2.7.2.3). Catalysed by phosphoglycerate kinase: pgk (SCH_3011).
4. 3-Phospho-D-glycerate <=> 2-Phospho-D-glycerate. 2-Phospho-D-glycerate <=> 3-Phospho-D-glycerate (R01518, EC 5.4.2.11, 5.4.2.12). Catalysed by 2,3-bisphosphoglycerate-dependent phosphoglycerate mutase: gpmA (SCH_0770); 2,3-bisphosphoglycerate-independent phosphoglycerate mutase: pmgI (SCH_3627); 2,3-bisphosphoglycerate-dependent phosphoglycerate mutase: gpmB (SCH_4430).
5. 2-Phospho-D-glycerate <=> Phosphoenolpyruvate. 2-Phospho-D-glycerate <=> Phosphoenolpyruvate + H2O (R00658, EC 4.2.1.11). Catalysed by enolase 1/2/3: eno (SCH_2886).
6. Phosphoenolpyruvate => Pyruvate. ATP + Pyruvate <=> ADP + Phosphoenolpyruvate (R00200, EC 2.7.1.40). Catalysed by pyruvate kinase: pykF (SCH_1399), pykA (SCH_1894).

Ornithine biosynthesis, glutamate => ornithine (module M00028, complete in this genome):
1. L-Glutamate => N-Acetyl-L-glutamate. Acetyl-CoA + L-Glutamate <=> CoA + N-Acetyl-L-glutamate (R00259, EC 2.3.1.1). Catalysed by amino-acid N-acetyltransferase: argA (SCH_2930).
2. N-Acetyl-L-glutamate => N-Acetyl-L-glutamate 5-phosphate. ATP + N-Acetyl-L-glutamate <=> ADP + N-Acetyl-L-glutamate 5-phosphate (R02649, EC 2.7.2.8). Catalysed by acetylglutamate kinase: argB (SCH_4012).
3. N-Acetyl-L-glutamate 5-phosphate => N-Acetyl-L-glutamate 5-semialdehyde. N-Acetyl-L-glutamate 5-semialdehyde + Orthophosphate + NADP+ <=> N-Acetyl-L-glutamate 5-phosphate + NADPH + H+ (R03443, EC 1.2.1.38). Catalysed by N-acetyl-gamma-glutamyl-phosphate reductase: argC (SCH_4011).
4. N-Acetyl-L-glutamate 5-semialdehyde => N-Acetylornithine. N-Acetylornithine + 2-Oxoglutarate <=> N-Acetyl-L-glutamate 5-semialdehyde + L-Glutamate (R02283, EC 2.6.1.11). Catalysed by acetylornithine/N-succinyldiaminopimelate aminotransferase: argD.
5. N-Acetylornithine => L-Ornithine. N-Acetylornithine + H2O <=> Acetate + L-Ornithine (R00669, EC 3.5.1.16). Catalysed by acetylornithine deacetylase: argE (SCH_4010).

Pentose phosphate pathway, non-oxidative phase, fructose-6P => ribose-5P (module M00007, complete in this genome):
1. D-Fructose 6-phosphate + D-Glyceraldehyde 3-phosphate <=> D-Erythrose 4-phosphate + D-Xylulose 5-phosphate (R01067, EC 2.2.1.1). Catalysed by transketolase: tktC (SCH_2341), tktN (SCH_2342), tktB (SCH_2470), tktA (SCH_3018).
2. D-Erythrose 4-phosphate + D-Fructose 6-phosphate <=> Sedoheptulose 7-phosphate + D-Glyceraldehyde 3-phosphate. Sedoheptulose 7-phosphate + D-Glyceraldehyde 3-phosphate <=> D-Erythrose 4-phosphate + D-Fructose 6-phosphate (R08575, EC 2.2.1.2). Catalysed by transaldolase: talB (SCH_0007), talA (SCH_2469).
3. Sedoheptulose 7-phosphate + D-Glyceraldehyde 3-phosphate <=> D-Ribose 5-phosphate + D-Xylulose 5-phosphate (R01641, EC 2.2.1.1). Catalysed by transketolase: tktC, tktN, tktB, tktA.
4. D-Xylulose 5-phosphate <=> D-Ribulose 5-phosphate. D-Ribulose 5-phosphate <=> D-Xylulose 5-phosphate (R01529, EC 5.1.3.1). Catalysed by ribulose-phosphate 3-epimerase: rpe (SCH_3415), rpe (SCH_3969).
5. D-Ribulose 5-phosphate <=> D-Ribose 5-phosphate. D-Ribose 5-phosphate <=> D-Ribulose 5-phosphate (R01056, EC 5.3.1.6). Catalysed by ribose 5-phosphate isomerase A: rpiA (SCH_3004).

Serine biosynthesis, glycerate-3P => serine (module M00020, complete in this genome):
1. 3-Phospho-D-glycerate <=> 3-Phosphonooxypyruvate. 3-Phospho-D-glycerate + NAD+ <=> 3-Phosphonooxypyruvate + NADH + H+ (R01513, EC 1.1.1.95). Catalysed by D-3-phosphoglycerate dehydrogenase / 2-oxoglutarate reductase: serA (SCH_3003).
2. 3-Phosphonooxypyruvate <=> O-Phospho-L-serine. O-Phospho-L-serine + 2-Oxoglutarate <=> 3-Phosphonooxypyruvate + L-Glutamate (R04173, EC 2.6.1.52). Catalysed by phosphoserine aminotransferase: serC (SCH_0931).
3. O-Phospho-L-serine => L-Serine. O-Phospho-L-serine + H2O <=> L-Serine + Orthophosphate (R00582, EC 3.1.3.3). Catalysed by phosphoserine phosphatase: serB (SCH_4423).

Phenylalanine biosynthesis, chorismate => phenylpyruvate => phenylalanine (module M00024, complete in this genome):
1. Chorismate <=> Prephenate (R01715, EC 5.4.99.5). Catalysed by chorismate mutase: SCH_1279; chorismate mutase / prephenate dehydratase: pheA (SCH_2669); chorismate mutase / prephenate dehydrogenase: tyrA (SCH_2671).
2. Prephenate => Phenylpyruvate. Prephenate <=> Phenylpyruvate + H2O + CO2 (R01373, EC 4.2.1.51). Catalysed by chorismate mutase / prephenate dehydratase: pheA.
3. Phenylpyruvate => L-Phenylalanine. L-Phenylalanine + 2-Oxoglutarate <=> Phenylpyruvate + L-Glutamate (R00694, EC 2.6.1.1, 2.6.1.57, 2.6.1.9). Catalysed by aspartate aminotransferase: aspC (SCH_0955); histidinol-phosphate aminotransferase: SCH_2083; aromatic-amino-acid transaminase: tyrB (SCH_4127).

Tyrosine biosynthesis, chorismate => HPP => tyrosine (module M00025, complete in this genome):
1. Chorismate => Prephenate. Reaction R01715 (SCH_1279, pheA, tyrA), as in step 1 of module M00024.
2. Prephenate => 3-(4-Hydroxyphenyl)pyruvate. Prephenate + NAD+ <=> 3-(4-Hydroxyphenyl)pyruvate + CO2 + NADH + H+ (R01728, EC 1.3.1.12). Catalysed by chorismate mutase / prephenate dehydrogenase: tyrA.
3. 3-(4-Hydroxyphenyl)pyruvate => L-Tyrosine. L-Tyrosine + 2-Oxoglutarate <=> 3-(4-Hydroxyphenyl)pyruvate + L-Glutamate (R00734, EC 2.6.1.1, 2.6.1.57, 2.6.1.9). Catalysed by aspartate aminotransferase: aspC; histidinol-phosphate aminotransferase: SCH_2083; aromatic-amino-acid transaminase: tyrB.

Citrate cycle, first carbon oxidation, oxaloacetate => 2-oxoglutarate (module M00010, complete in this genome):
1. Oxaloacetate + Acetyl-CoA => Citrate. Citrate + CoA <=> Acetyl-CoA + H2O + Oxaloacetate (R00351, EC 2.3.3.1, 2.3.3.5). Catalysed by citrate synthase: gltA (SCH_0736); 2-methylcitrate synthase: prpC (SCH_0410).
2. Citrate => Isocitrate. Citrate <=> cis-Aconitate + H2O (R01325, EC 4.2.1.3). Catalysed by aconitate hydratase 2 / 2-methylisocitrate dehydratase: acnB (SCH_0157); aconitate hydratase A / 2-methylisocitrate dehydratase: acnA (SCH_1707). Then: Isocitrate <=> cis-Aconitate + H2O (R01900, EC 4.2.1.3). Catalysed by aconitate hydratase 2 / 2-methylisocitrate dehydratase: acnB; aconitate hydratase A / 2-methylisocitrate dehydratase: acnA. Alternatively: Citrate <=> Isocitrate (R01324, EC 4.2.1.3). Catalysed by aconitate hydratase 2 / 2-methylisocitrate dehydratase: acnB; aconitate hydratase A / 2-methylisocitrate dehydratase: acnA.
3. Isocitrate => 2-Oxoglutarate. Isocitrate + NADP+ <=> Oxalosuccinate + NADPH + H+ (R01899, EC 1.1.1.42). Catalysed by isocitrate dehydrogenase: icdA (SCH_1189). Then: Oxalosuccinate <=> 2-Oxoglutarate + CO2 (R00268, EC 1.1.1.42). Catalysed by isocitrate dehydrogenase: icdA. Alternatively: Isocitrate + NADP+ <=> 2-Oxoglutarate + CO2 + NADPH + H+ (R00267, EC 1.1.1.42). Catalysed by isocitrate dehydrogenase: icdA.

Proline biosynthesis, glutamate => proline (module M00015, complete in this genome):
1. L-Glutamate => L-Glutamyl 5-phosphate. ATP + L-Glutamate <=> ADP + L-Glutamyl 5-phosphate (R00239, EC 2.7.2.11). Catalysed by glutamate 5-kinase: proB (SCH_0322).
2. L-Glutamyl 5-phosphate => L-Glutamate 5-semialdehyde. L-Glutamate 5-semialdehyde + Orthophosphate + NADP+ <=> L-Glutamyl 5-phosphate + NADPH + H+ (R03313, EC 1.2.1.41). Catalysed by glutamate-5-semialdehyde dehydrogenase: proA (SCH_0323).
3. L-Glutamate 5-semialdehyde => (S)-1-Pyrroline-5-carboxylate. L-Glutamate 5-semialdehyde <=> (S)-1-Pyrroline-5-carboxylate + H2O (R03314). Non-enzymatic.
4. (S)-1-Pyrroline-5-carboxylate => L-Proline. L-Proline + NADP+ <=> (S)-1-Pyrroline-5-carboxylate + NADPH + H+ (R01251, EC 1.5.1.2). Catalysed by pyrroline-5-carboxylate reductase: proC (SCH_0427).

Arginine biosynthesis, ornithine => arginine (module M00844, complete in this genome):
1. Carbamoyl phosphate + L-Ornithine => L-Citrulline. Carbamoyl phosphate + L-Ornithine <=> Orthophosphate + L-Citrulline (R01398, EC 2.1.3.3). Catalysed by ornithine carbamoyltransferase: otcC (SCH_4319), argI (SCH_4324).
2. L-Citrulline + L-Aspartate => N-(L-Arginino)succinate. ATP + L-Citrulline + L-Aspartate <=> AMP + Diphosphate + N-(L-Arginino)succinate (R01954, EC 6.3.4.5). Catalysed by argininosuccinate synthase: argG (SCH_3231).
3. N-(L-Arginino)succinate => L-Arginine + Fumarate. N-(L-Arginino)succinate <=> Fumarate + L-Arginine (R01086, EC 4.3.2.1). Catalysed by argininosuccinate lyase: argH (SCH_4013).

Cysteine biosynthesis, serine => cysteine (module M00021, complete in this genome):
1. L-Serine => O-Acetyl-L-serine. L-Serine + Acetyl-CoA <=> O-Acetyl-L-serine + CoA (R00586, EC 2.3.1.30). Catalysed by serine O-acetyltransferase: cysE (SCH_3622).
2. O-Acetyl-L-serine + Hydrogen sulfide => L-Cysteine. O-Acetyl-L-serine + Hydrogen sulfide <=> L-Cysteine + Acetate (R00897, EC 2.5.1.47). Catalysed by cysteine synthase: SCH_0500, cysK (SCH_2428).

Isoleucine biosynthesis, pyruvate => 2-oxobutanoate (module M00535, partly present):
1. Pyruvate => (R)-2-Methylmalate. Reaction R07399. No gene is listed for this step.
2. (R)-2-Methylmalate => 2-Methylmaleate. (R)-2-Methylmalate <=> 2-Methylmaleate + H2O (R03896, EC 4.2.1.35). Catalysed by 3-isopropylmalate/(R)-2-methylmalate dehydratase large subunit: leuC (SCH_0107), ledL (SCH_0374); 3-isopropylmalate/(R)-2-methylmalate dehydratase small subunit: leuD (SCH_0106), ledS (SCH_0375).
3. 2-Methylmaleate => D-erythro-3-Methylmalate. 2-Methylmaleate + H2O <=> D-erythro-3-Methylmalate (R03898, EC 4.2.1.35). Catalysed by 3-isopropylmalate/(R)-2-methylmalate dehydratase large subunit: leuC, ledL; 3-isopropylmalate/(R)-2-methylmalate dehydratase small subunit: leuD, ledS.
4. D-erythro-3-Methylmalate => 2-Oxobutanoate. 2-Oxobutanoate + CO2 + NADH + H+ <=> D-erythro-3-Methylmalate + NAD+ (R00994, EC 1.1.1.85). Catalysed by 3-isopropylmalate dehydrogenase: leuB (SCH_0108).

Cysteine biosynthesis, methionine => cysteine (module M00609, partly present):
1. L-Methionine => S-Adenosyl-L-methionine. Orthophosphate + Diphosphate + S-Adenosyl-L-methionine <=> ATP + L-Methionine + H2O (R00177, EC 2.5.1.6). Catalysed by S-adenosylmethionine synthetase: metK (SCH_3030).
2. S-Adenosyl-L-methionine => S-Adenosyl-L-homocysteine. Reaction R10404. No gene is listed for this step.
3. S-Adenosyl-L-homocysteine => S-Ribosyl-L-homocysteine. S-Adenosyl-L-homocysteine + H2O <=> S-Ribosyl-L-homocysteine + Adenine (R00194, EC 3.2.2.9). Catalysed by adenosylhomocysteine nucleosidase: pfs (SCH_0207).
4. S-Ribosyl-L-homocysteine => L-Homocysteine. S-Ribosyl-L-homocysteine <=> (S)-4,5-Dihydroxypentane-2,3-dione + L-Homocysteine (R01291, EC 4.4.1.21). Catalysed by S-ribosylhomocysteine lyase: luxS (SCH_2752).
5. L-Homocysteine => L-Cystathionine. Reaction R10305. No gene is listed for this step.
6. L-Cystathionine => L-Cysteine. Reaction R01001. No gene is listed for this step.

Formaldehyde assimilation, ribulose monophosphate pathway (module M00345, partly present):
1. D-Ribulose 5-phosphate + Formaldehyde <=> D-arabino-Hex-3-ulose 6-phosphate. Reaction R05338. No gene is listed for this step.
2. D-arabino-Hex-3-ulose 6-phosphate <=> D-Fructose 6-phosphate. Reaction R05339. No gene is listed for this step.
3. D-Fructose 6-phosphate <=> D-Fructose 1,6-bisphosphate. ATP + D-Fructose 6-phosphate <=> ADP + D-Fructose 1,6-bisphosphate (R00756, EC 2.7.1.11). Catalysed by 6-phosphofructokinase 1: pfkA (SCH_3953); 6-phosphofructokinase 2: pfkB (SCH_1347).
4. D-Fructose 1,6-bisphosphate <=> D-Glyceraldehyde 3-phosphate. D-Fructose 1,6-bisphosphate <=> Glycerone phosphate + D-Glyceraldehyde 3-phosphate (R01068, EC 4.1.2.13). Catalysed by fructose-bisphosphate aldolase, class II: fba (SCH_3010); fructose-bisphosphate aldolase, class I: fbaB (SCH_2156).

Further reactions:
- N-Acetyl-L-citrulline => L-Citrulline. N-Acetyl-L-citrulline + H2O <=> Acetate + L-Citrulline (R09107, EC 3.5.1.16). Catalysed by acetylornithine deacetylase: argE.
- L-Threonine => 2-Oxobutanoate. L-Threonine <=> 2-Oxobutanoate + Ammonia (R00996, EC 4.3.1.19). Catalysed by threonine dehydratase: tdcB (SCH_3190), ilvA (SCH_3810).
- O-Phospho-L-homoserine => L-Threonine. O-Phospho-L-homoserine + H2O <=> L-Threonine + Orthophosphate (R01466, EC 4.2.3.1). Catalysed by threonine synthase: thrC (SCH_0004).
- Prephenate => L-Arogenate. Oxaloacetate + L-Arogenate <=> L-Aspartate + Prephenate (R01731, EC 2.6.1.57). Catalysed by aromatic-amino-acid transaminase: tyrB.
- L-Arogenate => L-Phenylalanine. L-Arogenate <=> L-Phenylalanine + H2O + CO2 (R00691, EC 4.2.1.51). Catalysed by chorismate mutase / prephenate dehydratase: pheA.
- D-Ribose 5-phosphate => 5-Phospho-alpha-D-ribose 1-diphosphate. ATP + D-Ribose 5-phosphate <=> AMP + 5-Phospho-alpha-D-ribose 1-diphosphate (R01049, EC 2.7.6.1). Catalysed by ribose-phosphate pyrophosphokinase: prsA (SCH_1774).
- 3-Methyl-2-oxobutanoic acid => alpha-Isopropylmalate. alpha-Isopropylmalate + CoA <=> Acetyl-CoA + 3-Methyl-2-oxobutanoic acid + H2O (R01213, EC 2.3.3.13). Catalysed by 2-isopropylmalate synthase: leuA (SCH_0109).
- alpha-Isopropylmalate => (2R,3S)-3-Isopropylmalate. (2R,3S)-3-Isopropylmalate <=> alpha-Isopropylmalate (R10170, EC 4.2.1.33). Catalysed by 3-isopropylmalate/(R)-2-methylmalate dehydratase large subunit: leuC, ledL; 3-isopropylmalate/(R)-2-methylmalate dehydratase small subunit: leuD, ledS.
- (2R,3S)-3-Isopropylmalate => 4-Methyl-2-oxopentanoate. (2R,3S)-3-Isopropylmalate + NAD+ <=> 4-Methyl-2-oxopentanoate + CO2 + NADH + H+ (R10052, EC 1.1.1.85). Catalysed by 3-isopropylmalate dehydrogenase: leuB.
- L-Aspartate <=> Oxaloacetate. L-Aspartate + 2-Oxoglutarate <=> Oxaloacetate + L-Glutamate (R00355, EC 2.6.1.1). Catalysed by aspartate aminotransferase: aspC.
- L-Aspartate => L-Asparagine. ATP + L-Aspartate + Ammonia <=> AMP + Diphosphate + L-Asparagine (R00483, EC 6.3.1.1). Catalysed by aspartate--ammonia ligase: asnA (SCH_3790).
- L-Aspartate => L-Asparagine. ATP + L-Aspartate + L-Glutamine + H2O <=> AMP + Diphosphate + L-Asparagine + L-Glutamate (R00578, EC 6.3.5.4). Catalysed by asparagine synthase (glutamine-hydrolysing): asnB (SCH_0701).
- L-Glutamate => L-Glutamine. ATP + L-Glutamate + Ammonia <=> ADP + Orthophosphate + L-Glutamine (R00253, EC 6.3.1.2). Catalysed by glutamine synthetase: glnA (SCH_3899).
- L-Glutamine => L-Glutamate. 2 L-Glutamate + NADP+ <=> L-Glutamine + 2-Oxoglutarate + NADPH + H+ (R00114, EC 1.4.1.13). Catalysed by glutamate synthase (NADPH) large chain: gltB (SCH_3268); glutamate synthase (NADPH) small chain: gltD (SCH_3269).
- L-Threonine <=> Glycine. L-Threonine <=> Glycine + Acetaldehyde (R00751, EC 4.1.2.48). Catalysed by threonine aldolase: ltaA (SCH_0889).
- Glycine <=> L-Serine. 5,10-Methylenetetrahydrofolate + Glycine + H2O <=> Tetrahydrofolate + L-Serine (R00945, EC 2.1.2.1). Catalysed by glycine hydroxymethyltransferase: glyA (SCH_2549).
- L-Serine => Pyruvate. L-Serine <=> Pyruvate + Ammonia (R00220, EC 4.3.1.17, 4.3.1.19). Catalysed by L-serine dehydratase: sdaA (SCH_1820), sdhL (SCH_2212), sdaB (SCH_2910), tdcG (SCH_3186); threonine dehydratase: tdcB, ilvA.
- 2-Oxoglutarate <=> L-Glutamate. L-Alanine + 2-Oxoglutarate <=> Pyruvate + L-Glutamate (R00258, EC 2.6.1.2). Catalysed by alanine-synthesizing transaminase: yfbQ (SCH_2332).
- (S)-1-Pyrroline-5-carboxylate => L-Proline. L-Proline + NAD+ <=> (S)-1-Pyrroline-5-carboxylate + NADH + H+ (R01248, EC 1.5.1.2). Catalysed by pyrroline-5-carboxylate reductase: proC.
- O-Phospho-L-serine => L-Cysteine. O-Phospho-L-serine + Hydrogen sulfide <=> L-Cysteine + Orthophosphate (R07274, EC 2.5.1.47). Catalysed by cysteine synthase: SCH_0500, cysK.
- O-Acetyl-L-serine => S-Sulfo-L-cysteine. O-Acetyl-L-serine + Thiosulfate <=> S-Sulfo-L-cysteine + Acetate (R03132, EC 2.5.1.144). Catalysed by S-sulfo-L-cysteine synthase (O-acetyl-L-serine-dependent): cysM (SCH_2439).
- L-Histidinol => L-Histidine. L-Histidinol + 2 NAD+ + H2O <=> L-Histidine + 2 NADH + 2 H+ (R01158, EC 1.1.1.23). Catalysed by histidinol dehydrogenase: hisD.
- L-Leucine <=> 4-Methyl-2-oxopentanoate. L-Leucine + 2-Oxoglutarate <=> 4-Methyl-2-oxopentanoate + L-Glutamate (R01090, EC 2.6.1.42). Catalysed by branched-chain amino acid aminotransferase: ilvE.

Modules complete in this genome:
- Valine/isoleucine biosynthesis, pyruvate => valine / 2-oxobutanoate => isoleucine (M00019)
- Serine biosynthesis, glycerate-3P => serine (M00020)
- Cysteine biosynthesis, serine => cysteine (M00021)
- Shikimate pathway, phosphoenolpyruvate + erythrose-4P => chorismate (M00022)
- Tryptophan biosynthesis, chorismate => tryptophan (M00023)
- Phenylalanine biosynthesis, chorismate => phenylpyruvate => phenylalanine (M00024)
- Tyrosine biosynthesis, chorismate => HPP => tyrosine (M00025)
- Histidine biosynthesis, PRPP => histidine (M00026)
- Ornithine biosynthesis, glutamate => ornithine (M00028)
- Citrate cycle, first carbon oxidation, oxaloacetate => 2-oxoglutarate (M00010)
- Glycolysis, core module involving three-carbon compounds (M00002)
- PRPP biosynthesis, ribose-5P => PRPP (M00005)
- Pentose phosphate pathway, non-oxidative phase, fructose-6P => ribose-5P (M00007)
- Proline biosynthesis, glutamate => proline (M00015)
- Lysine biosynthesis, succinyl-DAP pathway, aspartate => lysine (M00016)
- Methionine biosynthesis, aspartate => homoserine => methionine (M00017)
- Threonine biosynthesis, aspartate => homoserine => threonine (M00018)
- Isoleucine biosynthesis, threonine => 2-oxobutanoate => isoleucine (M00570)
- Leucine biosynthesis, 2-oxoisovalerate => 2-oxoisocaproate (M00432)
- Arginine biosynthesis, ornithine => arginine (M00844)
